Citric acid cycle in Rhodococcus rhodochrous ATCC 21198
Subsystem of AGORA 1.03 Rhodococcus rhodochrous ATCC 21198, a genome-scale metabolic model of Rhodococcus rhodochrous ATCC 21198. It holds 24 reactions and 27 genes.

- Citrate <=> Isocitrate in the cytosol. Aconitase (EC 4.2.1.3), encoded by g.214743.CDS.2322 and g.214743.CDS.2322 and unknown genes.
- cis-Aconitate + H2O <=> Isocitrate in the cytosol. aconitase (half-reaction B, Isocitrate hydro-lyase) (EC 4.2.1.3), encoded by g.214743.CDS.2322 and g.214743.CDS.2322.
- Isocitrate => glyoxylate + Succinate in the cytosol. Isocitrate lyase (EC 4.1.3.1), encoded by g.214743.CDS.6082.
- FAD + Succinate <=> FADH2 + Fumarate in the cytosol. succinate dehydrogenase (EC 1.3.5.1), encoded by g.214743.CDS.4935 or g.214743.CDS.4323 or (unknown gene and (g.214743.CDS.2348 or g.214743.CDS.4120) and (g.214743.CDS.2073 or g.214743.CDS.4080)).
- Fumarate + Menaquinol 8 => Menaquinone 8 + Succinate in the cytosol. fumarate reductase, encoded by (g.214743.CDS.4120 or g.214743.CDS.2348) or (unknown gene and g.214743.CDS.4323 and unknown gene and g.214743.CDS.4935 and unknown genes or ((g.214743.CDS.4080 or g.214743.CDS.2073) and (g.214743.CDS.2348 or g.214743.CDS.4120)).
- (S)-malate(2-) + Menaquinone 8 => Menaquinol 8 + Oxaloacetate in the cytosol. Malate dehydrogenase (menaquinone 8 as acceptor), encoded by g.214743.CDS.3881.
- (S)-malate(2-) + NAD+ <=> H+ + NADH + Oxaloacetate in the cytosol. Malate Dehydrogenase (EC 1.1.1.299, 1.1.1.37), encoded by g.214743.CDS.1067 or g.214743.CDS.1067.
- ITP(3-) + Oxaloacetate => CO2 + IDP(3-) + Phosphoenolpyruvate in the cytosol. ITP oxaloacetate carboxy lyase adding ITP phosphoenolpyruvate forming, irreversible, encoded by g.214743.CDS.4150.
- Citrate + CoA + H+ <=> Acetyl-CoA + H2O + Oxaloacetate in the cytosol. Oxaloacetate synthase, reversible, encoded by (g.214743.CDS.1004 or g.214743.CDS.1822) or g.214743.CDS.4269.
- Ubiquinone-8 + Succinate => Fumarate + Ubiquinol-8 in the cytosol. succinate dehydrogenase (irreversible), encoded by (g.214743.CDS.2348 or g.214743.CDS.4120) or (g.214743.CDS.4323 and unknown genes and g.214743.CDS.4935 and unknown genes or ((g.214743.CDS.2073 or g.214743.CDS.4080) and (g.214743.CDS.4120 or g.214743.CDS.2348)).
- 2-Demethylmenaquinol 8 + Fumarate => 2-Demethylmenaquinone 8 + Succinate in the cytosol. fumarate reductase (EC 1.3.99.1), encoded by (g.214743.CDS.2348 or g.214743.CDS.4120) or (g.214743.CDS.4935 and unknown genes and g.214743.CDS.4323 and unknown genes or ((g.214743.CDS.2348 or g.214743.CDS.4120) and (g.214743.CDS.4080 or g.214743.CDS.2073)).
- ATP + CoA + Succinate <=> ADP + phosphate + Succinyl-CoA in the cytosol. succinyl-CoA synthetase (ADP-forming) (EC 6.2.1.5), encoded by g.214743.CDS.1279 and g.214743.CDS.1158.
- CO2 + Reduced ferredoxin + Succinyl-CoA <=> 2-Oxoglutarate + CoA + Oxidized ferredoxin + H+ in the cytosol. 2-oxoglutarate synthase (rev), encoded by g.214743.CDS.5377 or g.214743.CDS.4962.
- 2-Oxoglutarate + H+ + Thiamine diphosphate => 3-Carboxy-1-hydroxypropyl-ThPP + CO2 in the cytosol. 2-oxoglutarate dehydrogenase, encoded by g.214743.CDS.2296.
- 3-Carboxy-1-hydroxypropyl-ThPP + lipoamide <=> S-Succinyldihydrolipoamide + Thiamine diphosphate in the cytosol. 3-Carboxy-1-hydroxypropyl-ThPP:lipoamide, encoded by g.214743.CDS.2296.
- dihydrolipoamide + Succinyl-CoA => S-Succinyldihydrolipoamide + CoA in the cytosol. succinyl-CoA:enzyme N6-(dihydrolipoyl)lysine S-succinyltransferase, irreversible, encoded by g.214743.CDS.2296.
- Fumarate + Ubiquinol-8 => Ubiquinone-8 + Succinate in the cytosol. fumarate reductase, no gene assigned.
- Fumarate + H2O <=> (S)-malate(2-) in the cytosol. Fumarase (EC 4.2.1.2), encoded by g.214743.CDS.2187 or g.214743.CDS.3633.
- FAD + (S)-malate(2-) => FADH2 + Oxaloacetate in the cytosol. (S)-Malate:FAD oxidoreductase, irreversible, encoded by g.214743.CDS.3881.
- (S)-malate(2-) + Ubiquinone-8 => Oxaloacetate + Ubiquinol-8 in the cytosol. Malate dehydrogenase (ubiquinone 8 as acceptor), encoded by g.214743.CDS.3881.
- Citrate <=> cis-Aconitate + H2O in the cytosol. aconitase (half-reaction A, Citrate hydro-lyase) (EC 4.2.1.3), encoded by g.214743.CDS.2322 and g.214743.CDS.2322.
- Citrate => acetate + Oxaloacetate in the cytosol. Citrate Lyase (EC 4.1.3.6), encoded by g.214743.CDS.3420 or g.214743.CDS.3200 or g.214743.CDS.5717 or g.214743.CDS.3623 or g.214743.CDS.3484.
- ATP + Bicarbonate + pyruvate => ADP + H+ + Oxaloacetate + phosphate in the cytosol. pyruvate carboxylase (EC 6.4.1.1), encoded by g.214743.CDS.844.
- FADH2 + Ubiquinone-8 <=> FAD + Ubiquinol-8 in the cytosol. succinate dehyrdogenase, encoded by ((g.214743.CDS.2073 or g.214743.CDS.4080) and (g.214743.CDS.4120 or g.214743.CDS.2348)) or g.214743.CDS.4935 or g.214743.CDS.4323.

Genes: g.214743.CDS.2296, g.214743.CDS.2322, g.214743.CDS.3420, g.214743.CDS.3200, g.214743.CDS.5717, g.214743.CDS.3623, g.214743.CDS.3484, g.214743.CDS.4120, g.214743.CDS.2348, g.214743.CDS.4323, g.214743.CDS.4935, g.214743.CDS.4080, g.214743.CDS.2073, g.214743.CDS.2187, g.214743.CDS.3633, g.214743.CDS.6082, g.214743.CDS.3881, g.214743.CDS.1067, g.214743.CDS.4150, g.214743.CDS.1004, g.214743.CDS.1822, g.214743.CDS.4269, g.214743.CDS.5377, g.214743.CDS.4962, g.214743.CDS.844, g.214743.CDS.1279, g.214743.CDS.1158